A KEGG organism pathway
Organism: Mycoplasma leachii 99/014/6 (Prokaryotes > Bacteria > Mycoplasmatota > Mycoplasma)
Derived from the reference map by orthology, which does not show that the pathway is active here.

## Genes
rpoB (MLEA_000840): DNA-directed RNA polymerase subunit beta [K03043; EC 2.7.7.6]
rpoC (MLEA_000850): DNA-directed RNA polymerase subunit beta' [K03046; EC 2.7.7.6]
rpoA (MLEA_006480): DNA-directed RNA polymerase subunit alpha [K03040; EC 2.7.7.6]
MLEA_003850: DNA-directed RNA polymerase, delta subunit, putative [K03048]

Name of this pathway: RNA polymerase - Mycoplasma leachii 99/014/6
KEGG pathway mlh03020
Class: Genetic Information Processing > Transcription
